One subsystem of 1199191.3 (emmamglass/PATHGENN), a genome-scale metabolic model of Legionella pneumophila subsp. pneumophila str. Thunder Bay: 7 reactions and 10 genes.
The model file names no subsystems; reactions are grouped by the subsystem or pathway that their identifiers have in BiGG, VMH, KEGG or MetaCyc, so a group may be only a fragment of its pathway.
Identifiers like lsh:CAB17_07030 are KEGG genes, often of other species, which seem to stand in for this genome's matching genes.

1. S-Adenosyl-L-Methionine:Malonyl-Coa O-Methyltransferase, EC 2.1.1.197
   S-Adenosyl-L-methionine + Malonyl-CoA <-> Malonyl-CoA methyl ester + S-Adenosyl-homocysteine  (cytosol)
   Genes: lsh:CAB17_07030 or acre:ACRYA_0059 or lpu:LPE509_00758

2. 6-Carboxyhexanoyl-Coa:L-Alanine C-Carboxyhexanoyltransferase (Decarboxylating), EC 2.3.1.47
   Pimeloyl-CoA + L-Alanine + H+ <-> 8-Amino-7-oxononanoate + CoA + CO2  (cytosol)
   Genes: lpn:lpg1473 or aaxa:NCTC10138_00561

3. 7,8-diaminonanoate transaminase, EC 2.6.1.62
   8-Amino-7-oxononanoate + S-Adenosyl-L-methionine <-> 7-8-Diaminononanoate + S-Adenosyl-4-methylthio-2-oxobutanoate  (cytosol)
   Genes: lpn:lpg1471

4. 7,8-Diaminononanoate:carbon-dioxide cyclo-ligase, EC 6.3.3.3
   ATP + CO2 + 7-8-Diaminononanoate -> Dethiobiotin + ADP + Phosphate + 3 H+  (cytosol)
   Genes: lpn:lpg1475 or sgl:SG1466

5. Biotin:CoA ligase (AMP-forming), EC 6.2.1.11, 6.3.4.10, 6.3.4.11
   BIOT + ATP -> Biotinyl-5-AMP + PPi  (cytosol)
   Genes: lpn:lpg0783

6. Biotinyl-5'-AMP:apo-[carboxylase] ligase (AMP-forming), EC 6.3.4.10, 6.3.4.11, 6.3.4.15
   Apo-[carboxylase] + Biotinyl-5-AMP <-> AMP + 2 H+ + Holo-[carboxylase]  (cytosol)
   Genes: lpn:lpg0783

7. Pimelyl-[Acyl-Carrier Protein] Methyl Ester Hydrolase, EC 3.1.1.85
   O-[S-(6-methoxycarbonylhexanoyl)pantetheine-4'-phosphoryl]-L-serine(1-) residue + H2O <-> 7-Hydroxy-7-oxoheptanoyl-[acyl-carrier protein] + Methanol  (cytosol)
   Genes: lpn:lpg1474

Genes: lsh:CAB17_07030, acre:ACRYA_0059, lpu:LPE509_00758, lpn:lpg1471, lpn:lpg1473, aaxa:NCTC10138_00561, lpn:lpg0783, lpn:lpg1475, sgl:SG1466, lpn:lpg1474

Subsystem: Biotin metabolism